Biosynthesis of amino acids - Klebsiella planticola
KEGG pathway rpln01230
Organism: Klebsiella planticola (Prokaryotes > Bacteria > Enterobacteria > Klebsiella)
Derived from the reference map by orthology, which does not show that the pathway is active here.
Class: Pathway map

[Methionine biosynthesis, aspartate => homoserine => methionine (module M00017, complete in this genome)]
Step 1: L-Aspartate => 4-Phospho-L-aspartate. ATP + L-Aspartate <=> ADP + 4-Phospho-L-aspartate (R00480, EC 2.7.2.4). Catalysed by aspartate kinase: B1209_25470; bifunctional aspartokinase / homoserine dehydrogenase 1: B1209_23170; bifunctional aspartokinase / homoserine dehydrogenase 2: metL (B1209_26350).
Step 2: 4-Phospho-L-aspartate => L-Aspartate 4-semialdehyde. L-Aspartate 4-semialdehyde + Orthophosphate + NADP+ <=> 4-Phospho-L-aspartate + NADPH + H+ (R02291, EC 1.2.1.11). Catalysed by aspartate-semialdehyde dehydrogenase: B1209_01665.
Step 3: L-Aspartate 4-semialdehyde => L-Homoserine. L-Homoserine + NAD+ <=> L-Aspartate 4-semialdehyde + NADH + H+ (R01773, EC 1.1.1.3). Catalysed by bifunctional aspartokinase / homoserine dehydrogenase 1: B1209_23170; bifunctional aspartokinase / homoserine dehydrogenase 2: metL. Alternatively: L-Homoserine + NADP+ <=> L-Aspartate 4-semialdehyde + NADPH + H+ (R01775, EC 1.1.1.3). Catalysed by bifunctional aspartokinase / homoserine dehydrogenase 1: B1209_23170; bifunctional aspartokinase / homoserine dehydrogenase 2: metL.
Step 4: L-Homoserine => O-Succinyl-L-homoserine. Succinyl-CoA + L-Homoserine <=> CoA + O-Succinyl-L-homoserine (R01777, EC 2.3.1.46). Catalysed by homoserine O-succinyltransferase/O-acetyltransferase: B1209_25570.
Step 5: O-Succinyl-L-homoserine => L-Cystathionine. O-Succinyl-L-homoserine + L-Cysteine <=> L-Cystathionine + Succinate (R03260, EC 2.5.1.48). Catalysed by cystathionine gamma-synthase: B1209_26355.
Step 6: From the product of step 3: L-Homoserine => O-Phospho-L-homoserine. ATP + L-Homoserine <=> ADP + O-Phospho-L-homoserine (R01771, EC 2.7.1.39). Catalysed by homoserine kinase: B1209_23165.
Step 7: O-Phospho-L-homoserine => L-Cystathionine. Reaction R13363. No gene is listed for this step.
Step 8: L-Cystathionine => L-Homocysteine. L-Cystathionine + H2O <=> L-Homocysteine + Ammonia + Pyruvate (R01286, EC 4.4.1.13). Catalysed by cysteine-S-conjugate beta-lyase: B1209_03450, B1209_23590; cysteine-S-conjugate beta-lyase: B1209_11835.
Step 9: L-Homocysteine => L-Methionine. 5-Methyltetrahydrofolate + L-Homocysteine <=> Tetrahydrofolate + L-Methionine (R00946, EC 2.1.1.13). Catalysed by 5-methyltetrahydrofolate--homocysteine methyltransferase: B1209_25540. Alternatively: 5-Methyltetrahydropteroyltri-L-glutamate + L-Homocysteine <=> Tetrahydropteroyltri-L-glutamate + L-Methionine (R04405, EC 2.1.1.14). Catalysed by 5-methyltetrahydropteroyltriglutamate--homocysteine methyltransferase: B1209_16235, B1209_25925.

[Histidine biosynthesis, PRPP => histidine (module M00026, complete in this genome)]
Step 1: 5-Phospho-alpha-D-ribose 1-diphosphate => 1-(5-Phospho-D-ribosyl)-ATP. 1-(5-Phospho-D-ribosyl)-ATP + Diphosphate <=> ATP + 5-Phospho-alpha-D-ribose 1-diphosphate (R01071, EC 2.4.2.17). Catalysed by ATP phosphoribosyltransferase: B1209_08445.
Step 2: 1-(5-Phospho-D-ribosyl)-ATP => Phosphoribosyl-AMP. 1-(5-Phospho-D-ribosyl)-ATP + H2O <=> Phosphoribosyl-AMP + Diphosphate (R04035, EC 3.6.1.31). Catalysed by phosphoribosyl-AMP cyclohydrolase / phosphoribosyl-ATP pyrophosphohydrolase: B1209_08410.
Step 3: Phosphoribosyl-AMP => 5-(5-Phospho-D-ribosylaminoformimino)-1-(5-phosphoribosyl)-imidazole-4-carboxamide. Phosphoribosyl-AMP + H2O <=> 5-(5-Phospho-D-ribosylaminoformimino)-1-(5-phosphoribosyl)-imidazole-4-carboxamide (R04037, EC 3.5.4.19). Catalysed by phosphoribosyl-AMP cyclohydrolase / phosphoribosyl-ATP pyrophosphohydrolase: B1209_08410.
Step 4: 5-(5-Phospho-D-ribosylaminoformimino)-1-(5-phosphoribosyl)-imidazole-4-carboxamide <=> N-(5'-Phospho-D-1'-ribulosylformimino)-5-amino-1-(5''-phospho-D-ribosyl)-4-imidazolecarboxamide (R04640, EC 5.3.1.16). Catalysed by phosphoribosylformimino-5-aminoimidazole carboxamide ribotide isomerase: B1209_08420.
Step 5: N-(5'-Phospho-D-1'-ribulosylformimino)-5-amino-1-(5''-phospho-D-ribosyl)-4-imidazolecarboxamide => D-erythro-1-(Imidazol-4-yl)glycerol 3-phosphate. N-(5'-Phospho-D-1'-ribulosylformimino)-5-amino-1-(5''-phospho-D-ribosyl)-4-imidazolecarboxamide + L-Glutamine <=> D-erythro-1-(Imidazol-4-yl)glycerol 3-phosphate + 1-(5'-Phosphoribosyl)-5-amino-4-imidazolecarboxamide + L-Glutamate (R04558, EC 4.3.2.10). Catalysed by imidazole glycerol-phosphate synthase subunit HisF: B1209_08415; imidazole glycerol-phosphate synthase subunit HisH: B1209_08425.
Step 6: D-erythro-1-(Imidazol-4-yl)glycerol 3-phosphate => 3-(Imidazol-4-yl)-2-oxopropyl phosphate. D-erythro-1-(Imidazol-4-yl)glycerol 3-phosphate <=> 3-(Imidazol-4-yl)-2-oxopropyl phosphate + H2O (R03457, EC 4.2.1.19). Catalysed by imidazoleglycerol-phosphate dehydratase / histidinol-phosphatase: B1209_08430.
Step 7: 3-(Imidazol-4-yl)-2-oxopropyl phosphate => L-Histidinol phosphate. L-Histidinol phosphate + 2-Oxoglutarate <=> 3-(Imidazol-4-yl)-2-oxopropyl phosphate + L-Glutamate (R03243, EC 2.6.1.9). Catalysed by histidinol-phosphate aminotransferase: B1209_08435.
Step 8: L-Histidinol phosphate => L-Histidinol. L-Histidinol phosphate + H2O <=> L-Histidinol + Orthophosphate (R03013, EC 3.1.3.15). Catalysed by imidazoleglycerol-phosphate dehydratase / histidinol-phosphatase: B1209_08430.
Step 9: L-Histidinol => L-Histidinal. L-Histidinol + NAD+ <=> L-Histidinal + NADH + H+ (R03012, EC 1.1.1.23). Catalysed by histidinol dehydrogenase: B1209_08440.
Step 10: L-Histidinal => L-Histidine. L-Histidinal + H2O + NAD+ <=> L-Histidine + NADH + H+ (R01163, EC 1.1.1.23). Catalysed by histidinol dehydrogenase: B1209_08440.

[Tryptophan biosynthesis, chorismate => tryptophan (module M00023, complete in this genome)]
Step 1: Chorismate => Anthranilate. Chorismate + Ammonia <=> Anthranilate + Pyruvate + H2O (R00985, EC 4.1.3.27). Catalysed by anthranilate synthase/phosphoribosyltransferase: B1209_15695. Alternatively: Chorismate + L-Glutamine <=> Anthranilate + Pyruvate + L-Glutamate (R00986, EC 4.1.3.27). Catalysed by anthranilate synthase/phosphoribosyltransferase: B1209_15695.
Step 2: Anthranilate => N-(5-Phospho-D-ribosyl)anthranilate. N-(5-Phospho-D-ribosyl)anthranilate + Diphosphate <=> Anthranilate + 5-Phospho-alpha-D-ribose 1-diphosphate (R01073, EC 2.4.2.18). Catalysed by anthranilate synthase/phosphoribosyltransferase: B1209_15695.
Step 3: N-(5-Phospho-D-ribosyl)anthranilate <=> 1-(2-Carboxyphenylamino)-1-deoxy-D-ribulose 5-phosphate (R03509, EC 5.3.1.24). Catalysed by indole-3-glycerol phosphate synthase / phosphoribosylanthranilate isomerase: B1209_15700.
Step 4: 1-(2-Carboxyphenylamino)-1-deoxy-D-ribulose 5-phosphate => Indoleglycerol phosphate. 1-(2-Carboxyphenylamino)-1-deoxy-D-ribulose 5-phosphate <=> Indoleglycerol phosphate + CO2 + H2O (R03508, EC 4.1.1.48). Catalysed by indole-3-glycerol phosphate synthase / phosphoribosylanthranilate isomerase: B1209_15700.
Step 5: Indoleglycerol phosphate => L-Tryptophan. L-Serine + Indoleglycerol phosphate <=> L-Tryptophan + D-Glyceraldehyde 3-phosphate + H2O (R02722, EC 4.2.1.20). Catalysed by tryptophan synthase alpha chain: B1209_15710; tryptophan synthase beta chain: B1209_15705.

[Glycolysis, core module involving three-carbon compounds (module M00002, complete in this genome)]
Step 1: Glycerone phosphate <=> D-Glyceraldehyde 3-phosphate. D-Glyceraldehyde 3-phosphate <=> Glycerone phosphate (R01015, EC 5.3.1.1). Catalysed by triosephosphate isomerase (TIM): B1209_00505.
Step 2: D-Glyceraldehyde 3-phosphate <=> 3-Phospho-D-glyceroyl phosphate. D-Glyceraldehyde 3-phosphate + Orthophosphate + NAD+ <=> 3-Phospho-D-glyceroyl phosphate + NADH + H+ (R01061, EC 1.2.1.12). Catalysed by glyceraldehyde 3-phosphate dehydrogenase (phosphorylating): B1209_09990, B1209_14520, B1209_16070.
Step 3: 3-Phospho-D-glyceroyl phosphate <=> 3-Phospho-D-glycerate. ATP + 3-Phospho-D-glycerate <=> ADP + 3-Phospho-D-glyceroyl phosphate (R01512, EC 2.7.2.3). Catalysed by phosphoglycerate kinase: B1209_03980.
Step 4: 3-Phospho-D-glycerate <=> 2-Phospho-D-glycerate. 2-Phospho-D-glycerate <=> 3-Phospho-D-glycerate (R01518, EC 5.4.2.11, 5.4.2.12). Catalysed by 2,3-bisphosphoglycerate-dependent phosphoglycerate mutase: gpmA (B1209_18905); 2,3-bisphosphoglycerate-independent phosphoglycerate mutase: B1209_00710; 2,3-bisphosphoglycerate-dependent phosphoglycerate mutase: B1209_23205.
Step 5: 2-Phospho-D-glycerate <=> Phosphoenolpyruvate. 2-Phospho-D-glycerate <=> Phosphoenolpyruvate + H2O (R00658, EC 4.2.1.11). Catalysed by enolase 1/2/3: B1209_05030.
Step 6: Phosphoenolpyruvate => Pyruvate. ATP + Pyruvate <=> ADP + Phosphoenolpyruvate (R00200, EC 2.7.1.40). Catalysed by pyruvate kinase: B1209_09360, B1209_10875.

[Pentose phosphate pathway, non-oxidative phase, fructose-6P => ribose-5P (module M00007, complete in this genome)]
Step 1: D-Fructose 6-phosphate + D-Glyceraldehyde 3-phosphate <=> D-Erythrose 4-phosphate + D-Xylulose 5-phosphate (R01067, EC 2.2.1.1). Catalysed by transketolase: B1209_03940, B1209_07250, B1209_19785.
Step 2: D-Erythrose 4-phosphate + D-Fructose 6-phosphate <=> Sedoheptulose 7-phosphate + D-Glyceraldehyde 3-phosphate. Sedoheptulose 7-phosphate + D-Glyceraldehyde 3-phosphate <=> D-Erythrose 4-phosphate + D-Fructose 6-phosphate (R08575, EC 2.2.1.2). Catalysed by transaldolase: B1209_23140.
Step 3: Sedoheptulose 7-phosphate + D-Glyceraldehyde 3-phosphate <=> D-Ribose 5-phosphate + D-Xylulose 5-phosphate (R01641, EC 2.2.1.1). Catalysed by transketolase: B1209_03940, B1209_07250, B1209_19785.
Step 4: D-Xylulose 5-phosphate <=> D-Ribulose 5-phosphate. D-Ribulose 5-phosphate <=> D-Xylulose 5-phosphate (R01529, EC 5.1.3.1). Catalysed by ribulose-phosphate 3-epimerase: B1209_01880.
Step 5: D-Ribulose 5-phosphate <=> D-Ribose 5-phosphate. D-Ribose 5-phosphate <=> D-Ribulose 5-phosphate (R01056, EC 5.3.1.6). Catalysed by ribose 5-phosphate isomerase A: B1209_04010.

[Serine biosynthesis, glycerate-3P => serine (module M00020, complete in this genome)]
Step 1: 3-Phospho-D-glycerate <=> 3-Phosphonooxypyruvate. 3-Phospho-D-glycerate + NAD+ <=> 3-Phosphonooxypyruvate + NADH + H+ (R01513, EC 1.1.1.95). Catalysed by D-3-phosphoglycerate dehydrogenase / 2-oxoglutarate reductase: B1209_04015, B1209_19220, B1209_19600.
Step 2: 3-Phosphonooxypyruvate <=> O-Phospho-L-serine. O-Phospho-L-serine + 2-Oxoglutarate <=> 3-Phosphonooxypyruvate + L-Glutamate (R04173, EC 2.6.1.52). Catalysed by phosphoserine aminotransferase: B1209_18025.
Step 3: O-Phospho-L-serine => L-Serine. O-Phospho-L-serine + H2O <=> L-Serine + Orthophosphate (R00582, EC 3.1.3.3). Catalysed by phosphoserine phosphatase: B1209_23245.

[Phenylalanine biosynthesis, chorismate => phenylpyruvate => phenylalanine (module M00024, complete in this genome)]
Step 1: Chorismate <=> Prephenate (R01715, EC 5.4.99.5). Catalysed by chorismate mutase / prephenate dehydratase: B1209_05965; chorismate mutase / prephenate dehydrogenase: tyrA (B1209_05955).
Step 2: Prephenate => Phenylpyruvate. Prephenate <=> Phenylpyruvate + H2O + CO2 (R01373, EC 4.2.1.51, 4.2.1.91). Catalysed by cyclohexadienyl dehydratase: B1209_05715; chorismate mutase / prephenate dehydratase: B1209_05965.
Step 3: Phenylpyruvate => L-Phenylalanine. L-Phenylalanine + 2-Oxoglutarate <=> Phenylpyruvate + L-Glutamate (R00694, EC 2.6.1.1, 2.6.1.57, 2.6.1.9). Catalysed by aspartate aminotransferase: B1209_08715; aspartate aminotransferase: B1209_17920; histidinol-phosphate aminotransferase: B1209_08435; aromatic-amino-acid transaminase: B1209_20370, B1209_25335.

[Tyrosine biosynthesis, chorismate => HPP => tyrosine (module M00025, complete in this genome)]
Step 1: Chorismate => Prephenate. Reaction R01715 (B1209_05965, tyrA), as in step 1 of module M00024.
Step 2: Prephenate => 3-(4-Hydroxyphenyl)pyruvate. Prephenate + NAD+ <=> 3-(4-Hydroxyphenyl)pyruvate + CO2 + NADH + H+ (R01728, EC 1.3.1.12). Catalysed by chorismate mutase / prephenate dehydrogenase: tyrA.
Step 3: 3-(4-Hydroxyphenyl)pyruvate => L-Tyrosine. L-Tyrosine + 2-Oxoglutarate <=> 3-(4-Hydroxyphenyl)pyruvate + L-Glutamate (R00734, EC 2.6.1.1, 2.6.1.57, 2.6.1.9). Catalysed by aspartate aminotransferase: B1209_08715; aspartate aminotransferase: B1209_17920; histidinol-phosphate aminotransferase: B1209_08435; aromatic-amino-acid transaminase: B1209_20370, B1209_25335.

[Citrate cycle, first carbon oxidation, oxaloacetate => 2-oxoglutarate (module M00010, complete in this genome)]
Step 1: Oxaloacetate + Acetyl-CoA => Citrate. Citrate + CoA <=> Acetyl-CoA + H2O + Oxaloacetate (R00351, EC 2.3.3.1). Catalysed by citrate synthase: B1209_19065, B1209_20420.
Step 2: Citrate => Isocitrate. Citrate <=> cis-Aconitate + H2O (R01325, EC 4.2.1.3). Catalysed by aconitate hydratase 2 / 2-methylisocitrate dehydratase: B1209_22555; aconitate hydratase A / 2-methylisocitrate dehydratase: B1209_15580. Then: Isocitrate <=> cis-Aconitate + H2O (R01900, EC 4.2.1.3). Catalysed by aconitate hydratase 2 / 2-methylisocitrate dehydratase: B1209_22555; aconitate hydratase A / 2-methylisocitrate dehydratase: B1209_15580. Alternatively: Citrate <=> Isocitrate (R01324, EC 4.2.1.3). Catalysed by aconitate hydratase 2 / 2-methylisocitrate dehydratase: B1209_22555; aconitate hydratase A / 2-methylisocitrate dehydratase: B1209_15580.
Step 3: Isocitrate => 2-Oxoglutarate. Isocitrate + NADP+ <=> Oxalosuccinate + NADPH + H+ (R01899, EC 1.1.1.42). Catalysed by isocitrate dehydrogenase: B1209_16545. Then: Oxalosuccinate <=> 2-Oxoglutarate + CO2 (R00268, EC 1.1.1.42). Catalysed by isocitrate dehydrogenase: B1209_16545. Alternatively: Isocitrate + NADP+ <=> 2-Oxoglutarate + CO2 + NADPH + H+ (R00267, EC 1.1.1.42). Catalysed by isocitrate dehydrogenase: B1209_16545.

[Proline biosynthesis, glutamate => proline (module M00015, complete in this genome)]
Step 1: L-Glutamate => L-Glutamyl 5-phosphate. ATP + L-Glutamate <=> ADP + L-Glutamyl 5-phosphate (R00239, EC 2.7.2.11). Catalysed by glutamate 5-kinase: B1209_21800.
Step 2: L-Glutamyl 5-phosphate => L-Glutamate 5-semialdehyde. L-Glutamate 5-semialdehyde + Orthophosphate + NADP+ <=> L-Glutamyl 5-phosphate + NADPH + H+ (R03313, EC 1.2.1.41). Catalysed by glutamate-5-semialdehyde dehydrogenase: B1209_21805.
Step 3: L-Glutamate 5-semialdehyde => (S)-1-Pyrroline-5-carboxylate. L-Glutamate 5-semialdehyde <=> (S)-1-Pyrroline-5-carboxylate + H2O (R03314). Non-enzymatic.
Step 4: (S)-1-Pyrroline-5-carboxylate => L-Proline. L-Proline + NADP+ <=> (S)-1-Pyrroline-5-carboxylate + NADPH + H+ (R01251, EC 1.5.1.2). Catalysed by pyrroline-5-carboxylate reductase: B1209_21535.

[Arginine biosynthesis, ornithine => arginine (module M00844, complete in this genome)]
Step 1: Carbamoyl phosphate + L-Ornithine => L-Citrulline. Carbamoyl phosphate + L-Ornithine <=> Orthophosphate + L-Citrulline (R01398, EC 2.1.3.3). Catalysed by ornithine carbamoyltransferase: B1209_24250.
Step 2: L-Citrulline + L-Aspartate => N-(L-Arginino)succinate. ATP + L-Citrulline + L-Aspartate <=> AMP + Diphosphate + N-(L-Arginino)succinate (R01954, EC 6.3.4.5). Catalysed by argininosuccinate synthase: B1209_02760.
Step 3: N-(L-Arginino)succinate => L-Arginine + Fumarate. N-(L-Arginino)succinate <=> Fumarate + L-Arginine (R01086, EC 4.3.2.1). Catalysed by argininosuccinate lyase: B1209_26290.

[Cysteine biosynthesis, serine => cysteine (module M00021, complete in this genome)]
Step 1: L-Serine => O-Acetyl-L-serine. L-Serine + Acetyl-CoA <=> O-Acetyl-L-serine + CoA (R00586, EC 2.3.1.30). Catalysed by serine O-acetyltransferase: B1209_00735.
Step 2: O-Acetyl-L-serine + Hydrogen sulfide => L-Cysteine. O-Acetyl-L-serine + Hydrogen sulfide <=> L-Cysteine + Acetate (R00897, EC 2.5.1.47). Catalysed by cysteine synthase: B1209_06695, B1209_21110.

[Cysteine biosynthesis, homocysteine + serine => cysteine (module M00338, complete in this genome)]
Step 1: L-Serine + L-Homocysteine => L-Cystathionine. L-Serine + L-Homocysteine <=> L-Cystathionine + H2O (R01290, EC 4.2.1.22). Catalysed by cystathionine beta-synthase: B1209_03575.
Step 2: L-Cystathionine => L-Cysteine. L-Cystathionine + H2O <=> L-Cysteine + Ammonia + 2-Oxobutanoate (R01001, EC 4.4.1.1). Catalysed by cystathionine gamma-lyase: B1209_03570.

[Lysine biosynthesis, succinyl-DAP pathway, aspartate => lysine (module M00016, partly present)]
Step 1: L-Aspartate => 4-Phospho-L-aspartate. Reaction R00480 (B1209_25470, B1209_23170, metL), as in step 1 of module M00017.
Step 2: 4-Phospho-L-aspartate => L-Aspartate 4-semialdehyde. Reaction R02291 (B1209_01665), as in step 2 of module M00017.
Step 3: L-Aspartate 4-semialdehyde => (2S,4S)-4-Hydroxy-2,3,4,5-tetrahydrodipicolinate. L-Aspartate 4-semialdehyde + Pyruvate <=> (2S,4S)-4-Hydroxy-2,3,4,5-tetrahydrodipicolinate + H2O (R10147, EC 4.3.3.7). Catalysed by 4-hydroxy-tetrahydrodipicolinate synthase: B1209_06500, B1209_15265, B1209_26555.
Step 4: (2S,4S)-4-Hydroxy-2,3,4,5-tetrahydrodipicolinate => 2,3,4,5-Tetrahydrodipicolinate. 2,3,4,5-Tetrahydrodipicolinate + NAD+ + H2O <=> (2S,4S)-4-Hydroxy-2,3,4,5-tetrahydrodipicolinate + NADH + H+ (R04198, EC 1.17.1.8). Catalysed by 4-hydroxy-tetrahydrodipicolinate reductase: B1209_23010. Alternatively: 2,3,4,5-Tetrahydrodipicolinate + NADP+ + H2O <=> (2S,4S)-4-Hydroxy-2,3,4,5-tetrahydrodipicolinate + NADPH + H+ (R04199, EC 1.17.1.8). Catalysed by 4-hydroxy-tetrahydrodipicolinate reductase: B1209_23010.
Step 5: 2,3,4,5-Tetrahydrodipicolinate => N-Succinyl-2-L-amino-6-oxoheptanedioate. Succinyl-CoA + 2,3,4,5-Tetrahydrodipicolinate + H2O <=> CoA + N-Succinyl-2-L-amino-6-oxoheptanedioate (R04365, EC 2.3.1.117). Catalysed by 2,3,4,5-tetrahydropyridine-2,6-dicarboxylate N-succinyltransferase: B1209_22245.
Step 6: N-Succinyl-2-L-amino-6-oxoheptanedioate => N-Succinyl-LL-2,6-diaminoheptanedioate. Reaction R04475. No gene is listed for this step.
Step 7: N-Succinyl-LL-2,6-diaminoheptanedioate => LL-2,6-Diaminoheptanedioate. N-Succinyl-LL-2,6-diaminoheptanedioate + H2O <=> Succinate + LL-2,6-Diaminoheptanedioate (R02734, EC 3.5.1.18). Catalysed by succinyl-diaminopimelate desuccinylase: B1209_12925.
Step 8: LL-2,6-Diaminoheptanedioate <=> meso-2,6-Diaminoheptanedioate (R02735, EC 5.1.1.7). Catalysed by diaminopimelate epimerase: B1209_26005.
Step 9: meso-2,6-Diaminoheptanedioate => L-Lysine. meso-2,6-Diaminoheptanedioate <=> L-Lysine + CO2 (R00451, EC 4.1.1.20). Catalysed by diaminopimelate decarboxylase: B1209_04650.

[Valine/isoleucine biosynthesis, pyruvate => valine / 2-oxobutanoate => isoleucine (module M00019, partly present)]
Step 1: Pyruvate => (S)-2-Acetolactate. (S)-2-Acetolactate + CO2 <=> 2 Pyruvate (R00226, EC 2.2.1.6). Catalysed by acetolactate synthase I/II/III large subunit: B1209_00125, B1209_03930, B1209_11240, B1209_26190; acetolactate synthase I/III small subunit: B1209_00130, B1209_22770; acetolactate synthase II small subunit: B1209_26185.
Step 2: (S)-2-Acetolactate <=> 3-Hydroxy-3-methyl-2-oxobutanoic acid (R05071, EC 1.1.1.86). Catalysed by ketol-acid reductoisomerase: B1209_26160.
Step 3: 3-Hydroxy-3-methyl-2-oxobutanoic acid => (R)-2,3-Dihydroxy-3-methylbutanoate. (R)-2,3-Dihydroxy-3-methylbutanoate + NADP+ <=> 3-Hydroxy-3-methyl-2-oxobutanoic acid + NADPH + H+ (R04440, EC 1.1.1.86). Catalysed by ketol-acid reductoisomerase: B1209_26160.
Alternative to steps 2-3: (S)-2-Acetolactate => (R)-2,3-Dihydroxy-3-methylbutanoate. (R)-2,3-Dihydroxy-3-methylbutanoate + NADP+ <=> (S)-2-Acetolactate + NADPH + H+ (R04439, EC 1.1.1.86). Catalysed by ketol-acid reductoisomerase: B1209_26160.
Step 4: (R)-2,3-Dihydroxy-3-methylbutanoate => 3-Methyl-2-oxobutanoic acid. Reaction R04441. No gene is listed for this step.
Step 5: 3-Methyl-2-oxobutanoic acid <=> L-Valine. L-Valine + 2-Oxoglutarate <=> 3-Methyl-2-oxobutanoic acid + L-Glutamate (R01214, EC 2.6.1.42). Catalysed by branched-chain amino acid aminotransferase: B1209_26180.
Step 6: New starting compound: 2-Oxobutanoate => (S)-2-Aceto-2-hydroxybutanoate. Pyruvate + 2-Oxobutanoate <=> (S)-2-Aceto-2-hydroxybutanoate + CO2 (R08648, EC 2.2.1.6). Catalysed by acetolactate synthase I/II/III large subunit: B1209_00125, B1209_03930, B1209_11240, B1209_26190; acetolactate synthase I/III small subunit: B1209_00130, B1209_22770; acetolactate synthase II small subunit: B1209_26185.
Step 7: (S)-2-Aceto-2-hydroxybutanoate <=> (R)-3-Hydroxy-3-methyl-2-oxopentanoate (R05069, EC 1.1.1.86). Catalysed by ketol-acid reductoisomerase: B1209_26160.
Step 8: (R)-3-Hydroxy-3-methyl-2-oxopentanoate => (R)-2,3-Dihydroxy-3-methylpentanoate. (R)-2,3-Dihydroxy-3-methylpentanoate + NADP+ <=> (R)-3-Hydroxy-3-methyl-2-oxopentanoate + NADPH + H+ (R05068, EC 1.1.1.86). Catalysed by ketol-acid reductoisomerase: B1209_26160.
Step 9: (R)-2,3-Dihydroxy-3-methylpentanoate => (S)-3-Methyl-2-oxopentanoic acid. Reaction R05070. No gene is listed for this step.
Step 10: (S)-3-Methyl-2-oxopentanoic acid <=> L-Isoleucine. L-Isoleucine + 2-Oxoglutarate <=> (S)-3-Methyl-2-oxopentanoic acid + L-Glutamate (R02199, EC 2.6.1.42). Catalysed by branched-chain amino acid aminotransferase: B1209_26180.

[Shikimate pathway, phosphoenolpyruvate + erythrose-4P => chorismate (module M00022, partly present)]
Step 1: Phosphoenolpyruvate + D-Erythrose 4-phosphate => 2-Dehydro-3-deoxy-D-arabino-heptonate 7-phosphate. Phosphoenolpyruvate + D-Erythrose 4-phosphate + H2O <=> 2-Dehydro-3-deoxy-D-arabino-heptonate 7-phosphate + Orthophosphate (R01826, EC 2.5.1.54). Catalysed by 3-deoxy-7-phosphoheptulonate synthase: B1209_05950, B1209_10785, B1209_18910.
Step 2: 2-Dehydro-3-deoxy-D-arabino-heptonate 7-phosphate => 3-Dehydroquinate. Reaction R03083. No gene is listed for this step.
Step 3: 3-Dehydroquinate => 3-Dehydroshikimate. 3-Dehydroquinate <=> 3-Dehydroshikimate + H2O (R03084, EC 4.2.1.10). Catalysed by 3-dehydroquinate dehydratase I: B1209_22805; 3-dehydroquinate dehydratase II: B1209_02360.
Step 4: 3-Dehydroshikimate => Shikimate. Shikimate + NADP+ <=> 3-Dehydroshikimate + NADPH + H+ (R02413, EC 1.1.1.25). Catalysed by shikimate dehydrogenase: B1209_25525.
Step 5: Shikimate => Shikimate 3-phosphate. ATP + Shikimate <=> ADP + Shikimate 3-phosphate (R02412, EC 2.7.1.71). Catalysed by shikimate kinase: B1209_01860, B1209_21520.
Step 6: Shikimate 3-phosphate => 5-O-(1-Carboxyvinyl)-3-phosphoshikimate. Phosphoenolpyruvate + Shikimate 3-phosphate <=> Orthophosphate + 5-O-(1-Carboxyvinyl)-3-phosphoshikimate (R03460, EC 2.5.1.19). Catalysed by 3-phosphoshikimate 1-carboxyvinyltransferase: B1209_18020.
Step 7: 5-O-(1-Carboxyvinyl)-3-phosphoshikimate => Chorismate. 5-O-(1-Carboxyvinyl)-3-phosphoshikimate <=> Chorismate + Orthophosphate (R01714, EC 4.2.3.5). Catalysed by chorismate synthase: B1209_07030.

[Arginine biosynthesis, glutamate => acetylcitrulline => arginine (module M00845, partly present)]
Step 1: L-Glutamate => N-Acetyl-L-glutamate. Acetyl-CoA + L-Glutamate <=> CoA + N-Acetyl-L-glutamate (R00259, EC 2.3.1.1). Catalysed by amino-acid N-acetyltransferase: B1209_04780.
Step 2: N-Acetyl-L-glutamate => N-Acetyl-L-glutamate 5-phosphate. ATP + N-Acetyl-L-glutamate <=> ADP + N-Acetyl-L-glutamate 5-phosphate (R02649, EC 2.7.2.8). Catalysed by acetylglutamate kinase: B1209_26295.
Step 3: N-Acetyl-L-glutamate 5-phosphate => N-Acetyl-L-glutamate 5-semialdehyde. N-Acetyl-L-glutamate 5-semialdehyde + Orthophosphate + NADP+ <=> N-Acetyl-L-glutamate 5-phosphate + NADPH + H+ (R03443, EC 1.2.1.38). Catalysed by N-acetyl-gamma-glutamyl-phosphate reductase: B1209_26300.
Step 4: N-Acetyl-L-glutamate 5-semialdehyde => N-Acetylornithine. Reaction R02283. No gene is listed for this step.
Step 5: N-Acetylornithine + Carbamoyl phosphate => N-Acetyl-L-citrulline. Reaction R07245. No gene is listed for this step.
Step 6: N-Acetyl-L-citrulline => L-Citrulline. N-Acetyl-L-citrulline + H2O <=> Acetate + L-Citrulline (R09107, EC 3.5.1.16). Catalysed by acetylornithine deacetylase: B1209_26305.
Step 7: L-Citrulline + L-Aspartate => N-(L-Arginino)succinate. Reaction R01954 (B1209_02760), as in step 2 of module M00844.
Step 8: N-(L-Arginino)succinate => L-Arginine + Fumarate. Reaction R01086 (B1209_26290), as in step 3 of module M00844.

[Cysteine biosynthesis, methionine => cysteine (module M00609, partly present)]
Step 1: L-Methionine => S-Adenosyl-L-methionine. Orthophosphate + Diphosphate + S-Adenosyl-L-methionine <=> ATP + L-Methionine + H2O (R00177, EC 2.5.1.6). Catalysed by S-adenosylmethionine synthetase: B1209_03840.
Step 2: S-Adenosyl-L-methionine => S-Adenosyl-L-homocysteine. Reaction R10404. No gene is listed for this step.
Step 3: S-Adenosyl-L-homocysteine => S-Ribosyl-L-homocysteine. S-Adenosyl-L-homocysteine + H2O <=> S-Ribosyl-L-homocysteine + Adenine (R00194, EC 3.2.2.9). Catalysed by adenosylhomocysteine nucleosidase: B1209_22270.
Step 4: S-Ribosyl-L-homocysteine => L-Homocysteine. S-Ribosyl-L-homocysteine <=> (S)-4,5-Dihydroxypentane-2,3-dione + L-Homocysteine (R01291, EC 4.4.1.21). Catalysed by S-ribosylhomocysteine lyase: B1209_05510.
Step 5: L-Homocysteine => L-Cystathionine. Reaction R10305. No gene is listed for this step.
Step 6: L-Cystathionine => L-Cysteine. Reaction R01001 (B1209_03570), as in step 2 of module M00338.

[Isoleucine biosynthesis, pyruvate => 2-oxobutanoate (module M00535, partly present)]
Step 1: Pyruvate => (R)-2-Methylmalate. Reaction R07399. No gene is listed for this step.
Step 2: (R)-2-Methylmalate => 2-Methylmaleate. (R)-2-Methylmalate <=> 2-Methylmaleate + H2O (R03896, EC 4.2.1.35). Catalysed by 3-isopropylmalate/(R)-2-methylmalate dehydratase large subunit: B1209_22795; 3-isopropylmalate/(R)-2-methylmalate dehydratase small subunit: B1209_22800.
Step 3: 2-Methylmaleate => D-erythro-3-Methylmalate. 2-Methylmaleate + H2O <=> D-erythro-3-Methylmalate (R03898, EC 4.2.1.35). Catalysed by 3-isopropylmalate/(R)-2-methylmalate dehydratase large subunit: B1209_22795; 3-isopropylmalate/(R)-2-methylmalate dehydratase small subunit: B1209_22800.
Step 4: D-erythro-3-Methylmalate => 2-Oxobutanoate. 2-Oxobutanoate + CO2 + NADH + H+ <=> D-erythro-3-Methylmalate + NAD+ (R00994, EC 1.1.1.85). Catalysed by 3-isopropylmalate dehydrogenase: B1209_22790.

[Formaldehyde assimilation, ribulose monophosphate pathway (module M00345, partly present)]
Step 1: D-Ribulose 5-phosphate + Formaldehyde <=> D-arabino-Hex-3-ulose 6-phosphate. Reaction R05338. No gene is listed for this step.
Step 2: D-arabino-Hex-3-ulose 6-phosphate <=> D-Fructose 6-phosphate. Reaction R05339. No gene is listed for this step.
Step 3: D-Fructose 6-phosphate <=> D-Fructose 1,6-bisphosphate. ATP + D-Fructose 6-phosphate <=> ADP + D-Fructose 1,6-bisphosphate (R00756, EC 2.7.1.11). Catalysed by 6-phosphofructokinase 1: B1209_26405, B1209_26610; 6-phosphofructokinase 2: B1209_10670.
Step 4: D-Fructose 1,6-bisphosphate <=> D-Glyceraldehyde 3-phosphate. D-Fructose 1,6-bisphosphate <=> Glycerone phosphate + D-Glyceraldehyde 3-phosphate (R01068, EC 4.1.2.13). Catalysed by fructose-bisphosphate aldolase, class II: B1209_03985, B1209_26595; fructose-bisphosphate aldolase, class I: B1209_08050.

[Further reactions]
L-Threonine => 2-Oxobutanoate. L-Threonine <=> 2-Oxobutanoate + Ammonia (R00996, EC 4.3.1.19). Catalysed by threonine dehydratase: B1209_09780, B1209_09925, B1209_26170.
N-Acetylornithine => L-Ornithine. N-Acetylornithine + H2O <=> Acetate + L-Ornithine (R00669, EC 3.5.1.16). Catalysed by acetylornithine deacetylase: B1209_26305.
O-Phospho-L-homoserine => L-Threonine. O-Phospho-L-homoserine + H2O <=> L-Threonine + Orthophosphate (R01466, EC 4.2.3.1). Catalysed by threonine synthase: B1209_23160.
Prephenate => L-Arogenate. Oxaloacetate + L-Arogenate <=> L-Aspartate + Prephenate (R01731, EC 2.6.1.57). Catalysed by aromatic-amino-acid transaminase: B1209_20370, B1209_25335.
L-Arogenate => L-Phenylalanine. L-Arogenate <=> L-Phenylalanine + H2O + CO2 (R00691, EC 4.2.1.51, 4.2.1.91). Catalysed by cyclohexadienyl dehydratase: B1209_05715; chorismate mutase / prephenate dehydratase: B1209_05965.
D-Ribose 5-phosphate => 5-Phospho-alpha-D-ribose 1-diphosphate. ATP + D-Ribose 5-phosphate <=> AMP + 5-Phospho-alpha-D-ribose 1-diphosphate (R01049, EC 2.7.6.1). Catalysed by ribose-phosphate pyrophosphokinase: B1209_10380.
L-Aspartate 4-semialdehyde => L-2,4-Diaminobutanoate. L-Glutamate + L-Aspartate 4-semialdehyde <=> 2-Oxoglutarate + L-2,4-Diaminobutanoate (R06977, EC 2.6.1.76). Catalysed by diaminobutyrate-2-oxoglutarate transaminase: B1209_13535.
3-Methyl-2-oxobutanoic acid => alpha-Isopropylmalate. alpha-Isopropylmalate + CoA <=> Acetyl-CoA + 3-Methyl-2-oxobutanoic acid + H2O (R01213, EC 2.3.3.13). Catalysed by 2-isopropylmalate synthase: B1209_05520, B1209_22785.
alpha-Isopropylmalate => (2R,3S)-3-Isopropylmalate. (2R,3S)-3-Isopropylmalate <=> alpha-Isopropylmalate (R10170, EC 4.2.1.33). Catalysed by 3-isopropylmalate/(R)-2-methylmalate dehydratase large subunit: B1209_22795; 3-isopropylmalate/(R)-2-methylmalate dehydratase small subunit: B1209_22800.
(2R,3S)-3-Isopropylmalate => 4-Methyl-2-oxopentanoate. (2R,3S)-3-Isopropylmalate + NAD+ <=> 4-Methyl-2-oxopentanoate + CO2 + NADH + H+ (R10052, EC 1.1.1.85). Catalysed by 3-isopropylmalate dehydrogenase: B1209_22790.
L-Aspartate <=> Oxaloacetate. L-Aspartate + 2-Oxoglutarate <=> Oxaloacetate + L-Glutamate (R00355, EC 2.6.1.1). Catalysed by aspartate aminotransferase: B1209_08715; aspartate aminotransferase: B1209_17920.
L-Aspartate => L-Asparagine. ATP + L-Aspartate + Ammonia <=> AMP + Diphosphate + L-Asparagine (R00483, EC 6.3.1.1). Catalysed by aspartate--ammonia ligase: B1209_26840.
L-Aspartate => L-Asparagine. ATP + L-Aspartate + L-Glutamine + H2O <=> AMP + Diphosphate + L-Asparagine + L-Glutamate (R00578, EC 6.3.5.4). Catalysed by asparagine synthase (glutamine-hydrolysing): asnB (B1209_19295).
L-Glutamate => L-Glutamine. ATP + L-Glutamate + Ammonia <=> ADP + Orthophosphate + L-Glutamine (R00253, EC 6.3.1.2). Catalysed by glutamine synthetase: B1209_26695.
L-Glutamine => L-Glutamate. 2 L-Glutamate + NADP+ <=> L-Glutamine + 2-Oxoglutarate + NADPH + H+ (R00114, EC 1.4.1.13). Catalysed by glutamate synthase (NADPH) large chain: B1209_02545; glutamate synthase (NADPH) small chain: B1209_02540.
L-Threonine <=> Glycine. L-Threonine <=> Glycine + Acetaldehyde (R00751, EC 4.1.2.48). Catalysed by threonine aldolase: B1209_18190.
Glycine <=> L-Serine. 5,10-Methylenetetrahydrofolate + Glycine + H2O <=> Tetrahydrofolate + L-Serine (R00945, EC 2.1.2.1). Catalysed by glycine hydroxymethyltransferase: B1209_06190.
L-Serine => Pyruvate. L-Serine <=> Pyruvate + Ammonia (R00220, EC 4.3.1.17, 4.3.1.19). Catalysed by L-serine dehydratase: B1209_04945, B1209_09585, B1209_09950; threonine dehydratase: B1209_09780, B1209_09925, B1209_26170.
2-Oxoglutarate <=> L-Glutamate. L-Alanine + 2-Oxoglutarate <=> Pyruvate + L-Glutamate (R00258, EC 2.6.1.2). Catalysed by alanine-synthesizing transaminase: B1209_07290.
(S)-1-Pyrroline-5-carboxylate => L-Proline. L-Proline + NAD+ <=> (S)-1-Pyrroline-5-carboxylate + NADH + H+ (R01248, EC 1.5.1.2). Catalysed by pyrroline-5-carboxylate reductase: B1209_21535.
O-Phospho-L-serine => L-Cysteine. O-Phospho-L-serine + Hydrogen sulfide <=> L-Cysteine + Orthophosphate (R07274, EC 2.5.1.47). Catalysed by cysteine synthase: B1209_06695, B1209_21110.
O-Acetyl-L-serine => S-Sulfo-L-cysteine. O-Acetyl-L-serine + Thiosulfate <=> S-Sulfo-L-cysteine + Acetate (R03132, EC 2.5.1.144). Catalysed by S-sulfo-L-cysteine synthase (O-acetyl-L-serine-dependent): B1209_06645.
L-Histidinol => L-Histidine. L-Histidinol + 2 NAD+ + H2O <=> L-Histidine + 2 NADH + 2 H+ (R01158, EC 1.1.1.23). Catalysed by histidinol dehydrogenase: B1209_08440.
L-Leucine <=> 4-Methyl-2-oxopentanoate. L-Leucine + 2-Oxoglutarate <=> 4-Methyl-2-oxopentanoate + L-Glutamate (R01090, EC 2.6.1.42). Catalysed by branched-chain amino acid aminotransferase: B1209_26180.

[Modules complete in this genome]
Serine biosynthesis, glycerate-3P => serine (M00020)
Cysteine biosynthesis, serine => cysteine (M00021)
Tryptophan biosynthesis, chorismate => tryptophan (M00023)
Phenylalanine biosynthesis, chorismate => phenylpyruvate => phenylalanine (M00024)
Tyrosine biosynthesis, chorismate => HPP => tyrosine (M00025)
Histidine biosynthesis, PRPP => histidine (M00026)
Cysteine biosynthesis, homocysteine + serine => cysteine (M00338)
Citrate cycle, first carbon oxidation, oxaloacetate => 2-oxoglutarate (M00010)
Glycolysis, core module involving three-carbon compounds (M00002)
PRPP biosynthesis, ribose-5P => PRPP (M00005)
Pentose phosphate pathway, non-oxidative phase, fructose-6P => ribose-5P (M00007)
Proline biosynthesis, glutamate => proline (M00015)
Methionine biosynthesis, aspartate => homoserine => methionine (M00017)
Threonine biosynthesis, aspartate => homoserine => threonine (M00018)
Leucine biosynthesis, 2-oxoisovalerate => 2-oxoisocaproate (M00432)
Arginine biosynthesis, ornithine => arginine (M00844)
